SRR9220019.asm1 (Gibbons-Lab/2021_microbiome_course_data): Sulfur metabolism
Organism: an organism or community that the file does not name
5 reactions and 5 genes.
The model file names no subsystems; reactions are grouped by the subsystem or pathway that their identifiers have in BiGG, VMH, KEGG or MetaCyc, so a group may be only a fragment of its pathway.

reaction | equation | compartment | EC | gene rule | PMID
APSR: Adenosine 5'-phosphosulfate reductase; | Adenosine 5'-phosphosulfate + Reduced thioredoxin → AMP + 2 H+ + Sulfite + Oxidized thioredoxin | cytosol | 1.8.4.10 | k141_105_6 or k141_22_17 or k141_90_7 | -
APSR2: Adenosine 5  phosphosulfate reductase | Adenosine 5'-phosphosulfate + Glutaredoxin (reduced) → AMP + Glutaredoxin (oxidized) + 2 H+ + Sulfite | cytosol | - | k141_80_75 | -
FDMO5: FMNH2 dependent monooxygenase  pentanesulfonate | Reduced FMN + O2 + Pentanesulfonate → FMN C17H19N4O9P + H2O + H+ + Pentanal + Sulfite | cytosol | - | k141_19_73 | -
FDMOtau: FMNH2 dependent monooxygenase | Reduced FMN + O2 + Taurine → Aminoacetaldehyde + FMN C17H19N4O9P + H2O + H+ + Sulfite | cytosol | - | k141_19_73 | -
ALDD31: Aminoacetaldehyde oxidation | Aminoacetaldehyde + H2O + NAD+ ⇌ Glycine + 2 H+ + NADH | cytosol | - | - | -